702439.159 (emmamglass/PATHGENN), a genome-scale metabolic model of Prevotella nigrescens F0103: subsystems with one or two reactions
The model file names no subsystems; reactions are grouped by the subsystem or pathway that their identifiers have in BiGG, VMH, KEGG or MetaCyc, so a group may be only a fragment of its pathway.
The model names genes by KEGG entries, such as rfe:RF_1222. These are probably homologs, not this organism's own genes.

Biosynthesis of unsaturated fatty acids
- 3-Oxostearoyl-CoA + NADPH + H+ <-> 3-Hydroxystearoyl-CoA + NADP in the cytosol. rxn07573 (EC 1.1.1.-), encoded by rfe:RF_1222 or pit:PIN17_0326 or skr:BRX40_19580 or dwd:DSCW_59070.

superpathway of (Kdo)2-lipid A biosynthesis
- D-Ribulose5-phosphate <-> D-Arabinose5-phosphate in the cytosol. D-Arabinose-5-Phosphate Aldose-Ketose-Isomerase (EC 5.3.1.13), encoded by pit:PIN17_A1816.

Butirosin and neomycin biosynthesis
- FMNH2 + NAD <-> FMN + NADH + H+ in the cytosol. FMNH2:NAD+ oxidoreductase (EC 1.5.1.-, 1.5.1.29, 1.5.1.39), encoded by pdn:HMPREF9137_2494.
- NADPH + FMN + H+ <-> NADP + FMNH2 in the cytosol. FMN reductase (EC 1.5.1.-, 1.5.1.29, 1.5.1.38), encoded by pdn:HMPREF9137_2494.

Cyanoamino acid metabolism
- L-3-Cyanoalanine + L-Glutamate <-> gamma-Glutamyl-beta-cyanoalanine + H2O in the cytosol. (5-Glutamyl)-peptide:amino-acid 5-glutamyltransferase (EC 2.3.2.2), encoded by hpaz:K756_11830.

enterobacterial common antigen biosynthesis
- Undecaprenylphosphate + UDP-N-acetylglucosamine <-> Undecaprenyl diphospho N-acetyl-glucosamine + UMP in the cytosol. Udp-N-Acetyl-D-Glucosamine:Undecaprenyl-Phosphate N-Acetyl-D-Glucosamine Phosphotransferase (EC 2.7.8.33), encoded by ffa:FFWV33_16615 or pit:PIN17_A1788 or gur:Gura_3046.

Chloroalkane and chloroalkene degradation
- Ethyne + H2O + ATP + H+ + Reducedferredoxin <-> Ethylene + ADP + Phosphate + Oxidizedferredoxin in the cytosol. Reduced Ferredoxin:Acetylene Oxidoreductase (Atp-Hydrolysing) (EC 1.18.6.1), encoded by mvn:Mevan_1152 or taci:TDSAC_1033.

superpathway of seleno-compound metabolism
- O-Acetyl-L-serine + Selenide <-> Selenocysteine + Acetate in the cytosol. O3-Acetyl-L-serine acetate-lyase (adding hydrogen sulfide) (EC 2.5.1.47), encoded by pfla:Pflav_073950.

Phenylpropanoid biosynthesis
- 5-Hydroxyferuloyl-CoA + S-Adenosyl-L-methionine <-> Sinapoyl-CoA + S-Adenosyl-homocysteine + H+ in the cytosol. S-Adenosyl-L-Methionine:Caffeoyl-Coa 3-O-Methyltransferase (EC 2.1.1.104), encoded by pit:PIN17_A0739.

Styrene degradation
- Acrylamide + H2O -> NH3 + Acrylate in the cytosol. Acrylamidase (EC 3.5.1.4), encoded by lagg:B0E33_10030.
- Acrylate + Acetyl-CoA <-> Acetate + Acrylyl-CoA in the cytosol. rxn03799 (EC 2.8.3.12), encoded by acou:A5CBH24_21700.

Biosynthesis of ansamycins
- ribose-5-phosphate + Aminofructose 6-phosphate <-> Iminoerythrose 4-phosphate + Sedoheptulose7-phosphate in the cytosol. 1-deoxy-1-imino-D-erythrose 4-phosphate synthase (EC 2.2.1.1), encoded by pit:PIN17_A1360.

Carbon fixation in photosynthetic organisms
- D-fructose-6-phosphate + Glyceraldehyde3-phosphate <-> D-Erythrose4-phosphate + D-Xylulose5-phosphate in the cytosol. Transketolase, Putative (EC 2.2.1.1), encoded by pit:PIN17_A1360.
- Glycerone-phosphate + D-Erythrose4-phosphate <-> Sedoheptulose 1,7-bisphosphate in the cytosol. Sedoheptulose 1,7-Bisphosphate D-Glyceraldehyde-3-Phosphate-Lyase (EC 4.1.2.-, 4.1.2.13), encoded by pit:PIN17_A1057.

Glycosphingolipid biosynthesis - ganglio series
- GM2 + H2O <-> N-Acetyl-beta-D-galactosamine + GM3 in the cytosol. N-Acetyl-D-galactosaminyl-(N-acetylneuraminyl)-D-galactosyl-D- glucosylceramide N-acetylhexosaminohydrolase (EC 3.2.1.52), encoded by pfus:ADJ77_04110 or gdj:Gdia_1396.

Lipoic acid metabolism
- Apoprotein + Octanoyl-ACP <-> Protein N6-(octanoyl)lysine + H+ + ACP in the cytosol. octanoyl-[acp]:protein N6-octanoyltransferase (EC 2.3.1.181), encoded by pah:Poras_1205.

Benzoate degradation
- 4-Carboxymuconolactone + H+ -> 3-oxoadipate-enol-lactone + CO2 in the cytosol. 4-Carboxymuconolactone carboxy-lyase (EC 4.1.1.44), encoded by afs:AFR_14515.

molybdenum cofactor biosynthesis
- Molybdate + 5'-O-{[({[(5aR,8R,9aR)-2-amino-4-oxo-6-sulfanyl-7-sulfido-3,5,5a,8,9a,10-hexahydro-4H-pyrano[3,2-g]pteridin-8-yl]methoxy}phosphinato)oxy]phosphinato}adenosine + H+ <-> Mo-molybdopterin + H2O + AMP in the cytosol. Adenylyl-Molybdopterin:Molybdate Molybdate Transferase (Amp-Forming) (EC 2.10.1.1), encoded by aai:AARI_04680 or iva:Isova_2221.

Caprolactam degradation
- N-Cyclohexylformamide + H+ <-> Cyclohexyl isocyanide + H2O in the cytosol. N-cyclohexylformamide hydro-lyase (EC 4.2.1.103), encoded by smul:SMUL_0876.
- 2-Oxepanone + H2O -> 6-Hydroxyhexanoate + H+ in the cytosol. epsilon-Caprolactone lactonohydrolase (EC 3.1.1.-, 3.1.1.17), encoded by lmoi:VV02_08280 or add:HUW48_06260.

Fluorobenzoate degradation
- 5-Fluoromuconolactone + H2O <-> F- + 2 H+ + Maleylacetate in the cytosol. 5-fluoromuconolactone lactonohydrolase (EC 3.1.1.45), encoded by thc:TCCBUS3UF1_17280.
- 4-Fluoromuconolactone + H2O <-> 2 H+ + F- + Maleylacetate in the cytosol. 4-fluoromuconolactone lactonohydrolase (EC 3.1.1.45), encoded by thc:TCCBUS3UF1_17280.

nylon-6 oligomer degradation
- N-(6-Aminohexanoyl)-6-aminohexanoate + H2O <-> 2 Epsilcapramine in the cytosol. N-(6-Aminohexanoyl)-6-aminohexanoate amidohydrolase (EC 3.5.1.46), encoded by ag:BAA05087.

dTDP-3-acetamido-alpha-D-fucose biosynthesis
- dTDP-3-amino-3,6-dideoxy-alpha-D-galactopyranose + 2-Oxoglutarate <-> TDP-3-keto-6-deoxy--alphaD-galactose + L-Glutamate in the cytosol. Dtdp-3-Amino-3,6-Dideoxy-Alpha-D-Galactopyranose:2-Oxoglutarate Aminotransferase (EC 2.6.1.90), encoded by ag:AAS55722.
- dTDP-4-oxo-6-deoxy-D-glucose <-> TDP-3-keto-6-deoxy--alphaD-galactose in the cytosol. Dtdp-4-Dehydro-6-Deoxy-Alpha-D-Glucopyranose:Dtdp-3-Dehydro-6-Deoxy-Alpha-D-Galactopyranose Isomerase (EC 5.3.2.3), encoded by ag:AAS55720.

Rapoport-Luebering glycolytic shunt
- DPG + H2O <-> 2-Phospho-D-glycerate + Phosphate in the cytosol. Mipp1 (EC 3.1.3.80), encoded by fpp:FPB0191_00112.

N-Glycan biosynthesis
- Dolichyl phosphate + H+ + GDP-mannose <-> Dolichyl phosphate D-mannose + GDP in the cytosol. GDPmannose:dolichyl-phosphate O-beta-D-mannosyltransferase (EC 2.4.1.83), encoded by dvm:DvMF_0756 or pit:PIN17_A1170.

Polyketide sugar unit biosynthesis
- dTDP-4-amino-4,6-dideoxy-D-glucose + 2-Oxoglutarate <-> L-Glutamate + dTDP-4-oxo-6-deoxy-D-glucose in the cytosol. dTDP-4-amino-4,6-dideoxy-D-glucose:2-oxoglutarate aminotransferase (EC 2.6.1.33), encoded by esh:C1N69_14925.

Limonene and pinene degradation
- (4S,7R)-4-Isopropenyl-7-methyl-2-oxo-oxepanone + H2O -> (3S)-6-Hydroxy-3-isopropenyl-heptanoate + H+ in the cytosol. 4-isopropenyl-7-methyloxepan-2-one lactonohydrolase (EC 3.1.1.83), encoded by lmoi:VV02_08280.

pyruvate fermentation to acetate and lactate I
- NAD + CoA + Pyruvate <-> NADH + CO2 + Acetyl-CoA in the cytosol. Pyruvate Dehydrogenase (EC 1.2.1.-, 1.2.1.M10, 1.2.4.1), encoded by pit:PIN17_A1430.

superpathway of cytosolic glycolysis (plants), pyruvate dehydrogenase and TCA cycle
- NAD + CoA + 2-Oxoglutarate <-> NADH + CO2 + Succinyl-CoA in the cytosol. 2-Oxoglutarate dehydrogenase complex (EC 1.2.1.M9, 1.2.4.2, 1.8.1.4), encoded by pit:PIN17_A1430.

Ascorbate and aldarate metabolism
- L-Gulonolactone + H2O <-> Gulonate + H+ in the cytosol. L-Gulono-1,4-lactone lactonohydrolase (EC 3.1.1.17, 3.1.1.25), encoded by add:HUW48_06260.

Sphingolipid metabolism
- Cerebroside + 5-acetamido-3,5-dideoxy-D-glycero-beta-D-galacto-non-2-ulopyranosonate <-> GM4 + H2O in the cytosol. Acylneuraminyl hydrolase (EC 3.2.1.18), encoded by grw:FTO74_06220 or elt:FGE20_10510.
- LacCer + H2O <-> alpha-D-Galactose + Glucocerebroside in the cytosol. R06099 (EC 3.2.1.23), encoded by lrs:PX52LOC_03356.

Aminobenzoate degradation
- Benzamide + H2O -> Benzoate + NH3 in the cytosol. Acylamide aminohydrolase (EC 3.5.1.4), encoded by lagg:B0E33_10030.

Kdo transfer to lipid IVA III (Chlamydia)
- CMP-KDO + kdo2-lipid iva <-> Kdo3-lipid IVA + CMP + H+ in the cytosol. Cmp-3-Deoxy-D-Manno-Oct-2-Ulosonate:(Kdo)2-Lipid Iva 3-Deoxy-D-Manno-Oct-2-Ulosonate Transferase [(2->8) Glycosidic Bond-Forming] (EC 2.4.99.14), encoded by pit:PIN17_A0931.

Arachidonic acid metabolism
- 15(S)-HPETE + 2 GSH -> Oxidized glutathione + 15(S)-HETE + H2O in the cytosol. Glutathione: 15-HPETE oxidoreductase (EC 1.11.1.9), encoded by pit:PIN17_A1406 or pit:PIN17_A0601.
- 5(S)-HPETE + 2 GSH -> 5-HETE + H2O + Oxidized glutathione in the cytosol. Glutathione: 5-HPETE oxidoreductase (EC 1.11.1.9), encoded by pit:PIN17_A1406 or pit:PIN17_A0601.

Tyrosine metabolism
- 3-Fumarylpyruvate + H2O -> Pyruvate + H+ + Fumarate in the cytosol. 3-Fumarylpyruvate Fumarylhydrolase (EC 3.7.1.-, 3.7.1.20, 3.7.1.5), encoded by bfb:VU15_18020.

lactose degradation II
- 3-Ketolactose + H2O <-> 3-Keto-beta-D-galactose + beta-D-Glucose in the cytosol. 3-Ketolactose Hydrolase (EC 3.2.1.23), encoded by lrs:PX52LOC_03356.

Polycyclic aromatic hydrocarbon degradation
- Phthalate-4,5-cis-dihydrodiol + NAD -> 4,5-Dihydroxyphthalate + NADH + H+ in the cytosol. Cis-4,5-Dihydroxycyclohexa-1(6),2-Diene-1,2-Dicarboxylate:Nad+ Oxidoreductase (EC 1.3.1.64), encoded by chrb:DK843_20170.

capsaicin biosynthesis
- Isobutyryl-CoA + 3 H2O + H+ + 2 Malonyl-acyl-carrierprotein- <-> (E)-8-methyl-6-nonenoate + 4 O2 + CoA + 2 ACP in the cytosol. RXN-8926, no gene assigned.
- 9 NADPH + 8 H+ + Isobutyryl-CoA + 2 Malonyl-acyl-carrierprotein- <-> 5 H2O + 9 NADP + CoA + 2 ACP + (E)-8-methyl-6-nonenoate in the cytosol. rxn41088_c, no gene assigned.

Valine, leucine and isoleucine biosynthesis
- Pyruvate + H+ + 2-Oxobutyrate <-> CO2 + 2-Aceto-2-hydroxybutanoate in the cytosol. Pyruvate:2-Oxobutanoate Acetaldehydetransferase (Decarboxylating) (EC 2.2.1.6), no gene assigned.

nitrogen fixation II (flavodoxin)
- H2O + ATP + 7 H+ + N2 + 6 Reduced-flavodoxins <-> ADP + Phosphate + 2 NH3 + 6 Oxidized-flavodoxins in the cytosol. Reduced Flavodoxin:Dinitrogen Oxidoreductase (Atp-Hydrolysing) (EC 1.19.6.1), no gene assigned.

L-valine degradation II
- H+ + 3-Methyl-2-oxobutanoate -> CO2 + 2-methylpropionaldehyde in the cytosol. RXN-7643 (EC 4.1.1.1, 4.1.1.72), no gene assigned.

Lysine degradation
- H2O + NAD + 2-Aminoadipate 6-semialdehyde <-> NADH + 2 H+ + L-2-Aminoadipate in the cytosol. L-2-Aminoadipate-6-semialdehyde:NAD+ 6-oxidoreductase (EC 1.2.1.31), no gene assigned.

nitrite-dependent anaerobic methane oxidation
- 2 NO <-> O2 + N2 in the cytosol. R09996, no gene assigned.

nitrate reduction I (denitrification)
- Nitrite [extracellular] + Nitrate [extracellular] <-> Nitrate [cytosol] + Nitrite [cytosol]. nitrate transport in via nitrite antiport, no gene assigned.

iron reduction and absorption
- 2 Fe2+ [extracellular] <-> 2 Fe2+ [cytosol]. RXN-9458.ce, no gene assigned.

archaetidylserine and archaetidylethanolamine biosynthesis
- (2S)-2,3-bis{[(3R,7R,11R)-3,7,11,15-tetramethylhexadecyl]oxy}propyl phosphate + 16 Oxidized-ferredoxins <-> 2,3-Bis-O-(geranylgeranyl)glycerol 1-phosphate + 16 H+ + 16 Reduced-ferredoxins in the cytosol. rxn45744_c, no gene assigned.
- 8 NAD(P)+ + (2S)-2,3-bis{[(3R,7R,11R)-3,7,11,15-tetramethylhexadecyl]oxy}propyl phosphate <-> 8 NADH-P-OR-NOP + 8 H+ + 2,3-Bis-O-(geranylgeranyl)glycerol 1-phosphate in the cytosol. rxn46348_c (EC 1.3.1.101), no gene assigned.

assimilatory sulfate reduction II
- 3 H2O + H2S + 6 Oxidized-ferredoxins <-> 6 H+ + Sulfite + 6 Reduced-ferredoxins in the cytosol. SULFITE-REDUCTASE-FERREDOXIN-RXN (EC 1.8.7.1), no gene assigned.